Cardiolipin Biosynthesis CL(18:2(9Z,11Z)/20:4(5Z,8Z,11Z,14Z)/20:4(5Z,8Z,11Z,14Z)/18:1(9Z)) (SMP0294220)

Organism: Mus musculus
Category: Metabolite Pathway / Metabolic

Description
Cardiolipin (CL) is an important component of the inner mitochondrial membrane where it constitutes about 20% of the total lipid composition. It is essential for the optimal function of numerous enzymes that are involved in mitochondrial energy metabolism (Wikipedia). Cardiolipin biosynthesis occurs mainly in the mitochondria, but there also exists an alternative synthesis route for CDP-diacylglycerol that takes place in the endoplasmic reticulum. This second route may supplement this pathway. All membrane-localized enzymes are coloured dark green in the image. First, dihydroxyacetone phosphate (or glycerone phosphate) from glycolysis is used by the cytosolic enzyme glycerol-3-phosphate dehydrogenase [NAD(+)] to synthesize sn-glycerol 3-phosphate. Second, the mitochondrial outer membrane enzyme glycerol-3-phosphate acyltransferase esterifies an acyl-group to the sn-1 position of sn-glycerol 3-phosphate to form 1-acyl-sn-glycerol 3-phosphate (lysophosphatidic acid or LPA). Third, the enzyme 1-acyl-sn-glycerol-3-phosphate acyltransferase converts LPA into phosphatidic acid (PA or 1,2-diacyl-sn-glycerol 3-phosphate) by esterifying an acyl-group to the sn-2 position of the glycerol backbone. PA is then transferred to the inner mitochondrial membrane to continue cardiolipin synthesis. Fourth, magnesium-dependent phosphatidate cytidylyltransferase catalyzes the conversion of PA into CDP-diacylglycerol. Fifth, CDP-diacylglycerol--glycerol-3-phosphate 3-phosphatidyltransferase synthesizes phosphatidylglycerophosphate (PGP). Sixth, phosphatidylglycerophosphatase and protein-tyrosine phosphatase dephosphorylates PGP to form phosphatidylglycerol (PG). Last, cardiolipin synthase catalyzes the synthesis of cardiolipin by transferring a phosphatidyl group from a second CDP-diacylglycerol to PG. It requires a divalent metal cation cofactor.

Reactions among these elements
1. Dihydroxyacetone phosphate + NADH => Glycerol 3-phosphate + NAD; catalyst: Glycerol-3-phosphate dehydrogenase [NAD(+)], cytoplasmic (Gpd1)

Proteins
Glycerol-3-phosphate dehydrogenase [NAD(+)], cytoplasmic (Gpd1, P13707); Glycerol-3-phosphate dehydrogenase [NAD(+)], cytoplasmic (Gpd1, Q5DTS5); 1-Acyl-sn-glycerol-3-phosphate acyltransferase epsilon (Agpat5, Q9D1E8); 1-acyl-sn-glycerol-3-phosphate acyltransferase epsilon (Agpat5, Q8CGN6); Phosphatidate cytidylyltransferase 2 (Cds2, Q99L43); Phosphatidate cytidylyltransferase 2 (Cds2, Q6NSU1); CDP-diacylglycerol--glycerol-3-phosphate 3-phosphatidyltransferase, mitochondrial (Pgs1, Q8BHF7); CDP-diacylglycerol--glycerol-3-phosphate 3-phosphatidyltransferase, mitochondrial (Pgs1, Q8R4R7); Phosphatidylglycerophosphatase and protein-tyrosine phosphatase 1 (Ptpmt1, Q66GT5); Phosphatidylglycerophosphatase and protein-tyrosine phosphatase 1 (Ptpmt1, Q9D622); Glycerol-3-phosphate acyltransferase; Cardiolipin synthase

Genes in the diagram
Gpam, Crls1

Metabolites
(9Z,11Z)-Octadecadienoyl-CoA; Arachidonyl-CoA; CDP-DG(20:4(5Z,8Z,11Z,14Z)/18:1(9Z)); Coenzyme A; Cytidine monophosphate; Cytidine triphosphate; Dihydroxyacetone phosphate; Glycerol 3-phosphate; Hydrogen Ion; NAD; NADH; PG(16:0/16:0); Phosphate; Pyrophosphate; Water

References
PMID 3027100, PMID 3755721, PMID 3015943, PMID 1721057, PMID 16682971, PMID 16141072